Methylglyoxal Metabolism in an organism or community that the file does not name
Subsystem of SRR9220011.asm1 (Gibbons-Lab/2021_microbiome_course_data), a genome-scale metabolic model of an organism or community that the file does not name. It holds 8 reactions and 16 genes.
The model file names no subsystems; reactions are grouped by the subsystem or pathway that their identifiers have in BiGG, VMH, KEGG or MetaCyc, so a group may be only a fragment of its pathway.

reaction | equation | compartment | EC | gene rule | PMID
AACTOOR: Aminoacetone:oxygen oxidoreductase(deaminating)(flavin-containing) | Aminoacetone + H2O + O2 -> Hydrogen peroxide + Methylglyoxal + Ammonium | cytosol | 1.4.3.21, 1.4.3.4, 1.4.3.6 | - | -
ALR2: Aldose reductase (methylglyoxal) | H+ + Methylglyoxal + NADPH -> Acetol cytosol + NADP+ | cytosol | 1.1.1.- | k141_135_54 or k141_207_15 or k141_207_24 or k141_226_78 or k141_234_91 or k141_263_39 or k141_58_89 or k141_61_5 or k141_78_1 | -
GLYOX3: Glyoxalase III | H2O + Methylglyoxal -> H+ + D-Lactate | cytosol | 4.2.1.130 | k141_139_69 | -
LALDO2x: D-Lactaldehyde:NAD+ 1-oxidoreductase | H+ + Methylglyoxal + NADH -> D-Lactaldehyde + NAD+ | cytosol | 1.1.1.78, 1.1.1.79 | k141_207_24 or k141_263_39 or k141_3_51 | -
LCARR: Lacaldehyde reductase (R-propane-1,2-diol forming) | H+ + D-Lactaldehyde + NADH <-> (R)-Propane-1,2-diol + NAD+ | cytosol | 1.1.1.77 | k141_207_24 or k141_263_77 | -
LGTHL: Lactoylglutathione lyase | Reduced glutathione + Methylglyoxal -> (R)-S-Lactoylglutathione | cytosol | 4.4.1.5 | k141_109_2 or k141_139_69 or k141_226_44 | -
GLYOX: Hydroxyacylglutathione hydrolase | H2O + (R)-S-Lactoylglutathione -> Reduced glutathione + H+ + D-Lactate | cytosol | 3.1.2.6 | k141_139_69 or k141_234_86 | -
MGSA: Methylglyoxal synthase | Dihydroxyacetone phosphate -> Methylglyoxal + Phosphate | cytosol | 4.2.3.3 | k141_217_162 (can also be spontaneous) | -